BC01_69 (blhansen/GEM_method_review): Reactions with no subsystem
Organism: an organism or community that the file does not name
82 reactions and 98 genes.

- N-acetylneuraminate ⇌ aldehydo-N-acetyl-D-mannosamine + pyruvate in the cytoplasm. N-Acetylneuraminate lyase (reversible), no gene assigned.
- H2O + methylglyoxal + NADP(3-) ⇌ 2 H+ + NADPH(4-) + pyruvate in the cytoplasm. 2-Oxopropanal:NADP+ oxidoreductase Pyruvate metabolism EC:1.2.1.49, no gene assigned.
- CMP-N-acetyl-beta-neuraminate(2-) + H+ + NADPH(4-) + dioxygen ⇌ CMP-N-glycoloyl-beta-neuraminate(2-) + H2O + NADP(3-) in the cytoplasm. cytidine monophospho-N-acetylneuraminic acid hydroxylase  EC:1.14.18.2, no gene assigned.
- CMP-N-acetyl-beta-neuraminate(2-) + H+ + NADH(2-) + dioxygen ⇌ CMP-N-glycoloyl-beta-neuraminate(2-) + H2O + NAD(1-) in the cytoplasm. CMP-N-acetylneuraminate,ferrocytochrome-b5:oxygen oxidoreductase (N-acetyl-hydroxylating) Aminosugars metabolism EC:1.14.18.2, no gene assigned.
- N-glycoloylneuraminate + CTP(4-) ⇌ CMP-N-glycoloyl-beta-neuraminate(2-) + diphosphate(3-) in the cytoplasm. CTP:N-acylneuraminate cytidylyltransferase Aminosugars metabolism EC:2.7.7.43, encoded by HGNC:18290.
- ATP(4-) + coenzyme A(4-) + palmitoleate ⇌ palmitoleoyl-CoA(4-) + AMP(2-) + diphosphate(3-) in the cytoplasm. EC:6.2.1.3, no gene assigned.
- palmitoleoyl-CoA(4-) + (R)-carnitine ⇌ coenzyme A(4-) + O-palmitoleoylcarnitine in the cytoplasm. Palmitoyl-CoA:L-carnitine O-palmitoyltransferase Fatty acid metabolism EC:2.3.1.21, no gene assigned.
- fatty acid anion + ATP(4-) + coenzyme A(4-) + 4 H+ → fatty acyl-CoA + AMP(2-) + diphosphate(3-) in the cytoplasm. R group phosphotase 3, no gene assigned.
- H2O + oleoyl-CoA(4-) ⇌ coenzyme A(4-) + H+ + oleate in the cytoplasm. RE3245, no gene assigned.
- 2 Ferrocytochrome b5 + dioxygen + palmitoyl-CoA(4-) ⇌ palmitoleoyl-CoA(4-) + 2 ferricytochrome b5 + 2 H2O in the cytoplasm. steroyl-CoA,hydrogen-donor:oxygen oxidoreductase Polyunsaturated fatty acid biosynthesis EC:1.14.19.1, encoded by HGNC:10571 or HGNC:21088.
- 2 Ferrocytochrome b5 + dioxygen + stearoyl-CoA(4-) ⇌ 2 ferricytochrome b5 + 2 H2O + oleoyl-CoA(4-) in the cytoplasm. steroyl-CoA,hydrogen-donor:oxygen oxidoreductase Polyunsaturated fatty acid biosynthesis EC:1.14.19.1, encoded by HGNC:10571 or HGNC:21088.
- (S)-propane-1,2-diol + NAD(1-) → H+ + (S)-lactaldehyde + NADH(2-) in the cytoplasm. alcohol dehydrogenase (L-1,2-propanediol), encoded by HGNC:16354 or (HGNC:249 and HGNC:250) or (HGNC:249 and HGNC:251) or HGNC:249 or (HGNC:250 and HGNC:251) or HGNC:250 or HGNC:251 or HGNC:252 or HGNC:253 or HGNC:255 or HGNC:256 or HGNC:28697.
- 3 N-acetylneuraminate + H2O + NAD(1-) + dioxygen ⇌ 3 N-glycoloylneuraminate + H+ + NADH(2-) in the cytoplasm. N-acetylneuraminate,ferrocytochrome-b5:oxygen oxidoreductase (N-acetyl-hydroxylating) Aminosugars metabolism EC:1.14.18.2, no gene assigned.
- 2,5-dihydroxybenzaldehyde + H2O + NAD(1-) ⇌ 2,5-dihydroxybenzoate + 2 H+ + NADH(2-) in the cytoplasm. Gentisate aldehyde:NAD+ oxidoreductase Tyrosine metabolism EC:1.2.1.29 (EC 1.2.3.1), no gene assigned.
- 2-methyl-3-oxopropanoate + H2O + NAD(1-) ⇌ methylmalonic acid + 2 H+ + NADH(2-) in the cytoplasm. (S)-Methylmalonate semialdehyde:NAD+ oxidoreductase Valine, leucine and isoleucine degradation EC:1.2.1.3, encoded by HGNC:403 or HGNC:404 or HGNC:407 or HGNC:412 or HGNC:877.
- S-(hydroxymethyl)glutathione(1-) + NAD(1-) ⇌ S-formylglutathionate(1-) + H+ + NADH(2-) in the cytoplasm. S-(hydroxymethyl)glutathione dehydrogenase Methane metabolism EC:1.1.1.284, encoded by HGNC:253.
- FAD + H+ + NADH(2-) ⇌ FADH2(2-) + NAD(1-) in the cytoplasm. RE3347, no gene assigned.
- ethanol + NADP(3-) → acetaldehyde + H+ + NADPH(4-) in the cytoplasm. alcohol dehydrogenase (ethanol, NADP), forward reaction, encoded by HGNC:380.
- L-gulonate + NADP(3-) ⇌ D-glucuronate + H+ + NADPH(4-) in the cytoplasm. RE0383, encoded by HGNC:380.
- H+ + NADPH(4-) + trans-2-octadecenoyl-CoA → NADP(3-) + stearoyl-CoA(4-) in the cytoplasm. RE0583, no gene assigned.
- 2 H+ + (3S)-3-hydroxy-3-methylglutaryl-CoA + 2 NADPH(4-) → coenzyme A(4-) + (R)-mevalonate + 2 NADP(3-) in the cytoplasm. Hydroxymethylglutaryl CoA reductase (ir) in cytosol, encoded by HGNC:5006.
- pyruvate + L-serine → L-alanine + 3-hydroxypyruvate in the cytoplasm. L-Serine:pyruvate aminotransferase Glycine, serine and threonine metabolism EC:2.6.1.51, encoded by HGNC:341.
- CO2 + H2O ⇌ H+ + hydrogencarbonate in the mitochondrion. carboxylic acid dissociation, encoded by HGNC:1377 or HGNC:1378.
- acetoacetyl-CoA(4-) + acetyl-CoA(4-) + H2O → coenzyme A(4-) + H+ + (3S)-3-hydroxy-3-methylglutaryl-CoA in the cytoplasm. Hydroxymethylglutaryl CoA synthase (ir), encoded by HGNC:5007.
- H2O + UDP-N-acetyl-alpha-D-glucosamine(2-) → aldehydo-N-acetyl-D-mannosamine + H+ + UDP(3-) in the cytoplasm. UDP-N-acetyl-D-glucosamine 2-epimerase (Hydrolysis), encoded by HGNC:23657.
- 2 glutathionate(1-) + NAD(1-) ⇌ glutathione disulfide(2-) + H+ + NADH(2-) in the mitochondrion. glutathione:NAD+ oxidoreductase Glutamate metabolism EC:1.8.1.7, encoded by HGNC:4623.
- L-glutamate(1-) + H2O + NAD(1-) ⇌ 2-oxoglutarate(2-) + H+ + NADH(2-) + ammonium in the mitochondrion. glutamate dehydrogenase (NAD) (mitochondrial), encoded by HGNC:4335 or HGNC:4336.
- 2-oxoglutarate(2-) + L-alanine ⇌ L-glutamate(1-) + pyruvate in the mitochondrion. L-Alanine:2-oxoglutarate aminotransferase Glutamate metabolism / Alanine and aspartate metabolism EC:2.6.1.2, encoded by HGNC:18062 or HGNC:4552.
- H2O + NAD(1-) + 4-oxobutanoate ⇌ 2 H+ + NADH(2-) + succinate(2-) in the mitochondrion. Succinate-semialdehyde:NAD+ oxidoreductase Glutamate metabolism / Tyrosine metabolism / Butanoate metabolism EC:1.2.1.24 EC:1.2.1.16, encoded by HGNC:408.
- (S)-3-hydroxydecanoyl-CoA(4-) + NAD(1-) ⇌ 3-oxodecanoyl-CoA + H+ + NADH(2-) in the mitochondrion. (S)-Hydroxydecanoyl-CoA:NAD+ oxidoreductase Fatty acid elongation in mitochondria / Fatty acid metabolism EC:1.1.1.35 EC:1.1.1.211, encoded by HGNC:4799 or (HGNC:4801 and HGNC:4803).
- acetyl-CoA(4-) + octanoyl-CoA(4-) ⇌ 3-oxodecanoyl-CoA + coenzyme A(4-) in the mitochondrion. Octanoyl-CoA:acetyl-CoA C-acyltransferase Fatty acid elongation in mitochondria / Fatty acid metabolism EC:2.3.1.16, encoded by HGNC:83 or (HGNC:4801 and HGNC:4803).
- palmitoleoyl-CoA(4-) + (R)-carnitine ⇌ coenzyme A(4-) + O-palmitoleoylcarnitine in the mitochondrion. Palmitoyl-CoA:L-carnitine O-palmitoyltransferase Fatty acid metabolism EC:2.3.1.21, no gene assigned.
- ATP(4-) + coenzyme A(4-) + linoleate ⇌ AMP(2-) + linoleoyl-CoA + diphosphate(3-) in the mitochondrion. RE1514, encoded by HGNC:16496 or HGNC:16526 or HGNC:3569 or HGNC:3570 or HGNC:3571.
- O-hexanoylcarnitine + coenzyme A(4-) → (R)-carnitine + hexanoyl-CoA(4-) in the mitochondrion. carnitine O-hexanoyl transferase, encoded by HGNC:2330.
- glutathionate(1-) + H2O ⇌ L-cysteinylglycine + L-glutamate(1-) in the cytoplasm. gamma-glutamyltranspeptidase Glutathione metabolism EC:3.4.11.4, encoded by HGNC:4250 or HGNC:4251 or HGNC:4260 or HGNC:26891 or HGNC:4259 or HGNC:16437 or HGNC:18596 or HGNC:33426.
- GTP(4-) + H+ + D-mannose 1-phosphate → GDP-alpha-D-mannose(2-) + diphosphate(3-) in the cytoplasm. GTP:alpha-D-mannose-1-phosphate guanylyltransferase Fructose and mannose metabolism EC:2.7.7.13, encoded by HGNC:22923 or HGNC:22932.
- citrate(3-) ⇌ cis-aconitate(3-) + H2O in the mitochondrion. citrate hydro-lyase Citrate cycle (TCA cycle) / Glyoxylate and dicarboxylate metabolism EC:4.2.1.4, encoded by HGNC:117 or HGNC:118.
- ATP(4-) + sedoheptulose 7-phosphate(2-) ⇌ sedoheptulose 1,7-bisphosphate(4-) + ADP(3-) + H+ in the cytoplasm. ATP:Sedoheptulose 7-phosphate 1-phosphotransferase EC:2.7.1.11, encoded by HGNC:8876 or HGNC:8877 or HGNC:8878.
- sedoheptulose 1,7-bisphosphate(4-) ⇌ glycerone phosphate(2-) + D-erythrose 4-phosphate(2-) in the cytoplasm. Sedoheptulose 1,7-bisphosphate D-glyceraldehyde-3-phosphate-lyase Carbon fixation EC:4.1.2.13, encoded by HGNC:414 or HGNC:417 or HGNC:418.
- 5-amino-1-(5-phosphonato-D-ribosyl)imidazol-3-ium + L-aspartate(1-) + ATP(4-) + CO2 ⇌ SAICAR(4-) + ADP(3-) + 2 H+ + phosphate in the cytoplasm. phosphoribosylaminoimidazole carboxylase / phosphoribosylaminoimidazolesuccinocarboxamide synthase, encoded by HGNC:8587.
- cytidine + dUTP ⇌ CMP(2-) + dUDP(3-) + H+ in the cytoplasm. dUTP:cytidine 5-phosphotransferase Pyrimidine metabolism EC:2.7.1.48, no gene assigned.
- dUTP + uridine ⇌ dUDP(3-) + H+ + UMP(2-) in the cytoplasm. dUTP:uridine 5-phosphotransferase Pyrimidine metabolism EC:2.7.1.48, encoded by HGNC:12562 or HGNC:14859 or HGNC:15938.
- 2,5-dihydroxybenzaldehyde + H2O + dioxygen → 2,5-dihydroxybenzoate + hydrogen peroxide + H+ in the cytoplasm. aldehyde oxidase Tyrosine metabolism EC:1.2.3.1 (EC 1.2.1.29), encoded by HGNC:553.
- 3-O-beta-D-galactosyl-sn-glycerol + H2O ⇌ D-galactose + glycerol in the extracellular space. Galactosylglycerol galactohydrolase Galactose metabolism EC:3.2.1.22 EC:3.2.1.23, encoded by HGNC:4296.
- 2-methyl-3-oxopropanoate + H2O + dioxygen → methylmalonic acid + hydrogen peroxide + H+ in the cytoplasm. (S)-Methylmalonate semialdehyde:oxygen oxidoreductase Valine, leucine and isoleucine degradation EC:1.2.3.1, encoded by HGNC:553.
- 7,8-dihydroneopterin 3'-triphosphate(4-) + 3 H2O ⇌ 7,8-dihydroneopterin + 2 H+ + 3 phosphate in the extracellular space. 2-Amino-4-hydroxy-6-(erythro-1,2,3-trihydroxypropyl) dihydropteridine triphosphate phosphohydrolase (alkaline optimum) Folate biosynthesis EC:3.1.3.1, encoded by HGNC:438.
- H2O + (E)-hexadec-2-enoyl-CoA(4-) → (S)-3-hydroxypalmitoyl-CoA(4-) in the mitochondrion. (S)-3-Hydroxyhexadecanoyl-CoA hydro-lyase Fatty acid elongation in mitochondria / Fatty acid metabolism EC:4.2.1.17, encoded by HGNC:3151 and HGNC:3247 and HGNC:4801.
- (S)-3-hydroxydecanoyl-CoA(4-) ⇌ trans-dec-2-enoyl-CoA(4-) + H2O in the mitochondrion. (S)-Hydroxydecanoyl-CoA hydro-lyase Fatty acid elongation in mitochondria / Fatty acid metabolism EC:4.2.1.17, encoded by HGNC:3151 and HGNC:3247 and HGNC:4801.
- 2 H+ + lanosterol + 3 NADPH(4-) + 3 dioxygen ⇌ 4,4-dimethyl-5alpha-cholesta-8,14,24-trien-3beta-ol + formate + 4 H2O + 3 NADP(3-) in the endoplasmic reticulum. Lanosterol,NADPH:oxygen oxidoreductase (14-methyl cleaving) Biosynthesis of steroids EC:1.14.13.70, encoded by HGNC:2649.
- citrate(3-) → acetate + oxaloacetate(2-) in the mitochondrion. Citrate oxaloacetate-lyase ((pro-3S)-CH2COO- -->acetate) Citrate cycle (TCA cycle) EC:4.1.3.6, no gene assigned.
- formaldehyde + glutathionate(1-) ⇌ S-(hydroxymethyl)glutathione(1-) in the cytoplasm. S-(hydroxymethyl)glutathione synthase Methane metabolism EC:4.4.1.22, no gene assigned.
- H+ + hydrogencarbonate ⇌ CO2 + H2O in the extracellular space. Carbonic acid hydro-lyase Nitrogen metabolism EC:4.2.1.1, encoded by HGNC:1368 or HGNC:1371 or HGNC:1372 or HGNC:1373 or HGNC:1375 or HGNC:1380 or HGNC:1381 or HGNC:1382 or HGNC:1383 or HGNC:14914.
- 2 cyanate + 2 H2O + 6 H+ + 2 hydrogensulfite → 2 cyanosulfurous acid anion + 3 hydrogen peroxide in the extracellular space. RE1050, encoded by HGNC:6678.
- ATP(4-) + coenzyme A(4-) + linoleate ⇌ AMP(2-) + linoleoyl-CoA + diphosphate(3-) in the peroxisome. RE1514, encoded by HGNC:10996 or HGNC:16496 or HGNC:16526 or HGNC:3569 or HGNC:3570 or HGNC:3571.
- ATP(4-) + coenzyme A(4-) + palmitoleate ⇌ palmitoleoyl-CoA(4-) + AMP(2-) + diphosphate(3-) in the peroxisome. RE2912, encoded by HGNC:10996 or HGNC:16496 or HGNC:16526 or HGNC:3569 or HGNC:3570 or HGNC:3571.
- hypochlorous acid + H+ + nitrite ⇌ nitryl chloride + H2O in the cytoplasm. RE2514, encoded by HGNC:12015 or HGNC:16753.
- hypochlorous acid + H+ + nitrite ⇌ nitryl chloride + H2O in the lysosome. RE2514, encoded by HGNC:16753 or HGNC:7218.
- 2-trans-cis,cis,cis,cis-4,8,11,14-eicosapentaenoyl-CoA ⇌ trans-3-cis-5,8,11,14-eicosapentaenoyl-CoA in the mitochondrion. RE2995, encoded by HGNC:14601 or HGNC:2703 or HGNC:3149 or HGNC:3247.
- 2-trans-cis,cis,cis,cis-4,8,11,14-eicosapentaenoyl-CoA ⇌ trans-3-cis-5,8,11,14-eicosapentaenoyl-CoA in the peroxisome. RE2995, encoded by HGNC:14601 or HGNC:3149 or HGNC:3247.
- trans-dec-3-enoyl-CoA(4-) → trans-dec-2-enoyl-CoA(4-) in the mitochondrion. isomerization(C10:1)m, encoded by HGNC:2703.
- H2O + L-prolylglycine ⇌ glycine + L-proline in the cytoplasm. hydrolysis of glycylproline in the small intestine for cellular uptake, encoded by HGNC:8840.
- FMN(3-) + H2O → phosphate + riboflavin in the extracellular space. FMNALKPle, encoded by HGNC:122 or HGNC:437.
- glycerol + NADP(3-) → D-glyceraldehyde + H+ + NADPH(4-) in the mitochondrion. Glycerol:NADP+ oxidoreductase Glycerolipid metabolism EC:1.1.1.72 EC:1.1.1.2 (EC 1.1.1.21, 1.1.1.372), encoded by HGNC:380 or HGNC:381.
- D-glyceraldehyde + H2O + NAD(1-) → D-glycerate + 2 H+ + NADH(2-) in the mitochondrion. D-Glyceraldehyde:NAD+ oxidoreductase Glycerolipid metabolism EC:1.2.1.3, encoded by HGNC:403 or HGNC:404 or HGNC:407 or HGNC:412 or HGNC:877.
- ATP(4-) + D-glycerate → 3-phosphonato-D-glycerate(3-) + ADP(3-) + H+ in the mitochondrion. ATP:(R)-glycerate 3-phosphotransferase Glycine, serine and threonine metabolism EC:2.7.1.31, encoded by HGNC:24247.
- trans-hex-2-enoyl-CoA + NADPH(4-) → 3 H+ + hexanoyl-CoA(4-) + NADP(3-) in the mitochondrion. trans-Hex-2-enoyl-CoA reductase Fatty acid elongation in mitochondria EC:1.3.1.38, encoded by HGNC:18281 or HGNC:19691.
- 8(R)-hydroxy-hexadeca-2E,4E,6E,10Z-tetraenoate + H+ + NADPH(4-) ⇌ 8(R)-hydroxy-hexadeca-2E,6E,10Z-trienoate + NADP(3-) in the mitochondrion. RE3391, encoded by HGNC:2753.
- 6(R)-hydroxy-tetradeca-2E,4E,8Z-trienoate + H+ + NADPH(4-) ⇌ 6(R)-hydroxy-tetradeca-2E,8Z-dienoate + NADP(3-) in the mitochondrion. RE3392, encoded by HGNC:2753.
- 8(S)-hydroxy-hexadeca-2E,4E,6E,10Z-tetraenoate + H+ + NADPH(4-) ⇌ 8(S)-hydroxy-hexadeca-2E,6E,10Z-trienoate + NADP(3-) in the mitochondrion. RE3403, encoded by HGNC:2753.
- 6(S)-hydroxy-tetradeca-2E,4E,8Z-trienoate + H+ + NADPH(4-) ⇌ 6(S)-hydroxy-tetradeca-2E,8Z-dienoate + NADP(3-) in the mitochondrion. RE3404, encoded by HGNC:2753.
- cholesterol + palmitoyl-CoA(4-) → cholesteryl palmitate + coenzyme A(4-) in the endoplasmic reticulum. EC:2.3.1.26, encoded by HGNC:11177 or HGNC:11178.
- cholesteryl palmitate + H2O → cholesterol + H+ + palmitate in the endoplasmic reticulum. EC:3.1.1.13, encoded by HGNC:1848 or HGNC:6617.
- cholesterol + (E)-hexadec-2-enoyl-CoA(4-) → Cholesterol-ester-palmn + coenzyme A(4-) in the endoplasmic reticulum. EC:2.3.1.26, encoded by HGNC:11177 or HGNC:11178.
- Cholesterol-ester-palmn + H2O → cholesterol + H+ + palmitoleate in the endoplasmic reticulum. EC:3.1.1.13, encoded by HGNC:1848 or HGNC:6617.
- cholesterol + stearoyl-CoA(4-) → cholesteryl stearate + coenzyme A(4-) in the endoplasmic reticulum. EC:2.3.1.26, encoded by HGNC:11177 or HGNC:11178.
- cholesteryl stearate + H2O → cholesterol + H+ + stearate in the endoplasmic reticulum. EC:3.1.1.13, encoded by HGNC:1848 or HGNC:6617.
- cholesterol + oleoyl-CoA(4-) → cholesteryl oleate + coenzyme A(4-) in the endoplasmic reticulum. EC:2.3.1.26, encoded by HGNC:11177 or HGNC:11178.
- cholesteryl oleate + H2O → cholesterol + H+ + oleate in the endoplasmic reticulum. EC:3.1.1.13, encoded by HGNC:1848 or HGNC:6617.
- cholesterol + gamma-linolenoyl-CoA(4-) → Cholesterol-ester-ala + coenzyme A(4-) in the endoplasmic reticulum. EC:2.3.1.26, encoded by HGNC:11177 or HGNC:11178.
- Cholesterol-ester-ala + H2O → cholesterol + H+ + alpha-linolenate in the endoplasmic reticulum. EC:3.1.1.13, encoded by HGNC:1848 or HGNC:6617.
- arachidonoyl-CoA(4-) + cholesterol → Cholesterol-ester-arach + coenzyme A(4-) in the endoplasmic reticulum. EC:2.3.1.26, encoded by HGNC:11177 or HGNC:11178.
- Cholesterol-ester-arach + H2O → arachidonate + cholesterol + H+ in the endoplasmic reticulum. EC:3.1.1.13, encoded by HGNC:1848 or HGNC:6617.